One subsystem of AGORA2 Bifidobacterium bifidum S17, a genome-scale metabolic model of Bifidobacterium bifidum S17, version 2.01: 3 reactions and 1 gene.

1. Myo-Inositol 1-Phosphatase, EC 3.1.3.25
   H2O + 1D-myo-inositol 1-phosphate(2-) => myo-inositol + phosphate  (cytosol)
   Genes: 883062.8.peg.690

2. Myo-Inositol 3-Phosphatase, EC 3.1.3.25
   H2O + 1D-myo-inositol 3-phosphate(2-) => myo-inositol + phosphate  (cytosol)
   Genes: 883062.8.peg.690

3. Myo-Inositol 4-Phosphatase, EC 3.1.3.25
   H2O + 1D-myo-inositol 4-phosphate(2-) => myo-inositol + phosphate  (cytosol)
   Genes: 883062.8.peg.690

Subsystem: Inositol phosphate metabolism